iDK1463 (sys-bio/antimony): itaconate biosynthesis I
Organism: an organism or community that the file does not name
1 reaction.
The model file names no subsystems; reactions are grouped by the subsystem or pathway that their identifiers have in BiGG, VMH, KEGG or MetaCyc, so a group may be only a fragment of its pathway.

Boundary reactions, extracellular space, leaves the system: Cis-Aconitate.